One subsystem of AGORA2 Anaerostipes caccae DSM 14662, a genome-scale metabolic model of Anaerostipes caccae DSM 14662, version 2.01: 7 reactions and 7 genes.

reaction | equation | compartment | EC | gene rule | PMID
Pyridoxine biosynthesis glutamine amidotransferase | Glyceraldehyde 3-phosphate + L-glutamine + D-ribulose 5-phosphate(2-) => L-glutamate + 3 Water + proton + hydrogenphosphate + Pyridoxal 5-phosphate | cytosol | 2.4.2.- | 411490.6.peg.519 and 411490.6.peg.520 | -
O-Phospho-4-hydroxy-L-threonine:2-oxoglutarate aminotransferase | L-glutamate + 2-Oxo-3-hydroxy-4-phosphobutanoate <=> 2-Oxoglutarate + O-Phospho-4-hydroxy-L-threonine | cytosol | 2.6.1.52 | 411490.6.1247.peg | -
4-Hydroxy-L-threonine synthase | Water + O-Phospho-4-hydroxy-L-threonine => 4-Hydroxy-L-threonine + hydrogenphosphate | cytosol | 4.2.3.1 | 411490.6.peg.963 | -
NAD-dependent threonine 4-phosphate dehydrogenase | Nicotinamide adenine dinucleotide + O-Phospho-4-hydroxy-L-threonine <=> 2-Amino-3-oxo-4-phosphonooxybutyrate + proton + Nicotinamide adenine dinucleotide - reduced | cytosol | 1.1.1.262 | 411490.6.2415_7.peg | -
Pyridoxamine Kinase | ATP + Pyridoxamine => ADP + proton + Pyridoxamine 5-phosphate | cytosol | 2.7.1.35 | 411490.6.peg.3076 | -
Pyridoxal Kinase | ATP + Pyridoxal => ADP + proton + Pyridoxal 5-phosphate | cytosol | 2.7.1.35 | 411490.6.3076_11.peg | -
Pyridoxine Kinase | ATP + Pyridoxine => ADP + proton + Pyridoxine 5-phosphate | cytosol | 2.7.1.35 | 411490.6.peg.3076 | -

Genes: 411490.6.peg.963, 411490.6.1247.peg, 411490.6.2415_7.peg, 411490.6.peg.519, 411490.6.peg.520, 411490.6.peg.3076, 411490.6.3076_11.peg

Subsystem: Vitamin B6 metabolism